Purine metabolism in Homo sapiens (part 2 of 2)
Subsystem of ecModel_batch (SysBioChalmers/EnzymeConstrained_humanModels), a genome-scale metabolic model of Homo sapiens. It holds 395 reactions and 86 genes.

- 2.7503e-06 prot_Q2TB90 [extracellular] + pmet_HMR_4487 [cytosol] => dADP [cytosol] + glucose-6-phosphate [cytosol] + H+ [cytosol]. (No1), encoded by HKDC1.
- dADP [cytosol] + H+ [cytosol] + PEP [cytosol] + 2.3501e-07 prot_P14618 [extracellular] => dATP [cytosol] + pyruvate [cytosol]. (No1), encoded by PKM.
- dATP + fructose => pmet_HMR_4489 in the cytosol. (arm), encoded by HKDC1 or HK1 or HK2.
- 2.7503e-06 prot_Q2TB90 [extracellular] + pmet_HMR_4489 [cytosol] => dADP [cytosol] + fructose-6-phosphate [cytosol] + H+ [cytosol]. (No1), encoded by HKDC1.
- ADP + dADP => pmet_HMR_4480 in the cytosol. (arm), encoded by AK2 or ACADVL or AK6 or ACOX3 or AK1 or ACADM or AK3 or ACAD8 or AK9 or AK4 or ACAD9.
- 3.5476e-07 prot_P54819 [extracellular] + pmet_HMR_4480 [cytosol] => ATP [cytosol] + dAMP [cytosol]. (No1), encoded by AK2.
- dAMP + H2O => pmet_HMR_4632 in the cytosol. (arm), encoded by ACP3 or NT5C2 or NT5C3A or NT5C or NT5E or NT5C3B or RBAK.
- 9.6117e-07 prot_P15309 [extracellular] + pmet_HMR_4632 [cytosol] => deoxyadenosine [cytosol] + Pi [cytosol]. (No1), encoded by ACP3.
- 9.6117e-07 prot_P49902 [extracellular] + pmet_HMR_4632 [cytosol] => deoxyadenosine [cytosol] + Pi [cytosol]. (No2), encoded by NT5C2.
- 9.6117e-07 prot_Q9H0P0 [extracellular] + pmet_HMR_4632 [cytosol] => deoxyadenosine [cytosol] + Pi [cytosol]. (No3), encoded by NT5C3A.
- 2.8607e-07 prot_Q8TCD5 [extracellular] + pmet_HMR_4632 [cytosol] => deoxyadenosine [cytosol] + Pi [cytosol]. (No4), encoded by NT5C.
- 9.6117e-07 prot_P21589 [extracellular] + pmet_HMR_4632 [cytosol] => deoxyadenosine [cytosol] + Pi [cytosol]. (No5), encoded by NT5E.
- 9.6117e-07 prot_Q969T7 [extracellular] + pmet_HMR_4632 [cytosol] => deoxyadenosine [cytosol] + Pi [cytosol]. (No6), encoded by NT5C3B.
- 2.8607e-07 prot_Q9NYW8 [extracellular] + pmet_HMR_4632 [cytosol] => deoxyadenosine [cytosol] + Pi [cytosol]. (No7), encoded by RBAK.
- ATP + dAMP => pmet_HMR_4480_REV in the cytosol. (reversible) (arm), encoded by AK2 or ACADVL or AK6 or ACOX3 or AK1 or ACADM or AK3 or ACAD8 or AK9 or AK4 or ACAD9.
- 3.1584e-07 prot_P54819 [extracellular] + pmet_HMR_4480_REV [cytosol] => ADP [cytosol] + dADP [cytosol]. (reversible) (No1), encoded by AK2.
- ATP + dADP => pmet_HMR_4044_REV in the cytosol. (reversible) (arm), encoded by NME1-NME2 or NME3 or NME4 or NME7 or NME6 or NME1 or NME2.
- 1.0522e-06 prot_Q13232 [extracellular] + pmet_HMR_4044_REV [cytosol] => ADP [cytosol] + dATP [cytosol]. (reversible) (No1), encoded by NME3.
- dATP + mannose => pmet_HMR_4493 in the cytosol. (arm), encoded by HKDC1 or HK1 or HK2.
- 2.7503e-06 prot_Q2TB90 [extracellular] + pmet_HMR_4493 [cytosol] => dADP [cytosol] + H+ [cytosol] + mannose-6-phosphate [cytosol]. (No1), encoded by HKDC1.
- 2.7503e-06 prot_P19367 [extracellular] + pmet_HMR_4493 [cytosol] => dADP [cytosol] + H+ [cytosol] + mannose-6-phosphate [cytosol]. (No2), encoded by HK1.
- 2.7503e-06 prot_P52789 [extracellular] + pmet_HMR_4493 [cytosol] => dADP [cytosol] + H+ [cytosol] + mannose-6-phosphate [cytosol]. (No3), encoded by HK2.
- dATP + glucosamine => pmet_HMR_4496 in the cytosol. (arm), encoded by HKDC1 or HK1 or HK2.
- 2.7503e-06 prot_Q2TB90 [extracellular] + pmet_HMR_4496 [cytosol] => dADP [cytosol] + glucosamine-6-phosphate [cytosol] + H+ [cytosol]. (No1), encoded by HKDC1.
- 2.7503e-06 prot_P19367 [extracellular] + pmet_HMR_4496 [cytosol] => dADP [cytosol] + glucosamine-6-phosphate [cytosol] + H+ [cytosol]. (No2), encoded by HK1.
- 2.7503e-06 prot_P52789 [extracellular] + pmet_HMR_4496 [cytosol] => dADP [cytosol] + glucosamine-6-phosphate [cytosol] + H+ [cytosol]. (No3), encoded by HK2.
- ADP + dATP => pmet_HMR_4044 in the cytosol. (arm), encoded by NME1-NME2 or NME3 or NME4 or NME7 or NME6 or NME1 or NME2.
- 1.9841e-07 prot_Q13232 [extracellular] + pmet_HMR_4044 [cytosol] => ATP [cytosol] + dADP [cytosol]. (No1), encoded by NME3.
- 1.9841e-07 prot_O00746 [extracellular] + pmet_HMR_4044 [cytosol] => ATP [cytosol] + dADP [cytosol]. (No2), encoded by NME4.
- 1.9841e-07 prot_Q9Y5B8 [extracellular] + pmet_HMR_4044 [cytosol] => ATP [cytosol] + dADP [cytosol]. (No3), encoded by NME7.
- 1.9841e-07 prot_O75414 [extracellular] + pmet_HMR_4044 [cytosol] => ATP [cytosol] + dADP [cytosol]. (No4), encoded by NME6.
- 1.9841e-07 prot_P15531 [extracellular] + pmet_HMR_4044 [cytosol] => ATP [cytosol] + dADP [cytosol]. (No5), encoded by NME1.
- 1.9841e-07 prot_P22392 [extracellular] + pmet_HMR_4044 [cytosol] => ATP [cytosol] + dADP [cytosol]. (No6), encoded by NME2.
- 1.0522e-06 prot_O00746 [extracellular] + pmet_HMR_4044_REV [cytosol] => ADP [cytosol] + dATP [cytosol]. (reversible) (No2), encoded by NME4.
- 1.0522e-06 prot_Q9Y5B8 [extracellular] + pmet_HMR_4044_REV [cytosol] => ADP [cytosol] + dATP [cytosol]. (reversible) (No3), encoded by NME7.
- 1.0522e-06 prot_O75414 [extracellular] + pmet_HMR_4044_REV [cytosol] => ADP [cytosol] + dATP [cytosol]. (reversible) (No4), encoded by NME6.
- 1.0522e-06 prot_P15531 [extracellular] + pmet_HMR_4044_REV [cytosol] => ADP [cytosol] + dATP [cytosol]. (reversible) (No5), encoded by NME1.
- 1.0522e-06 prot_P22392 [extracellular] + pmet_HMR_4044_REV [cytosol] => ADP [cytosol] + dATP [cytosol]. (reversible) (No6), encoded by NME2.
- 6.825e-06 prot_P49748 [extracellular] + pmet_HMR_4480_REV [cytosol] => ADP [cytosol] + dADP [cytosol]. (reversible) (No2), encoded by ACADVL.
- 3.1584e-07 prot_Q9Y3D8 [extracellular] + pmet_HMR_4480_REV [cytosol] => ADP [cytosol] + dADP [cytosol]. (reversible) (No3), encoded by AK6.
- 12.8601 prot_O15254 [extracellular] + pmet_HMR_4480_REV [cytosol] => ADP [cytosol] + dADP [cytosol]. (reversible) (No4), encoded by ACOX3.
- 3.1584e-07 prot_P00568 [extracellular] + pmet_HMR_4480_REV [cytosol] => ADP [cytosol] + dADP [cytosol]. (reversible) (No5), encoded by AK1.
- 1.4468e-05 prot_P11310 [extracellular] + pmet_HMR_4480_REV [cytosol] => ADP [cytosol] + dADP [cytosol]. (reversible) (No6), encoded by ACADM.
- 2.3742e-06 prot_Q9UIJ7 [extracellular] + pmet_HMR_4480_REV [cytosol] => ADP [cytosol] + dADP [cytosol]. (reversible) (No7), encoded by AK3.
- 2.8637e-08 prot_Q9UKU7 [extracellular] + pmet_HMR_4480_REV [cytosol] => ADP [cytosol] + dADP [cytosol]. (reversible) (No8), encoded by ACAD8.
- 5.5556e-07 prot_Q5TCS8 [extracellular] + pmet_HMR_4480_REV [cytosol] => ADP [cytosol] + dADP [cytosol]. (reversible) (No9), encoded by AK9.
- 1.0522e-06 prot_P27144 [extracellular] + pmet_HMR_4480_REV [cytosol] => ADP [cytosol] + dADP [cytosol]. (reversible) (No10), encoded by AK4.
- 2.8637e-08 prot_Q9H845 [extracellular] + pmet_HMR_4480_REV [cytosol] => ADP [cytosol] + dADP [cytosol]. (reversible) (No11), encoded by ACAD9.
- pmet_HMR_4480 [cytosol] + 6.825e-06 prot_P49748 [extracellular] => ATP [cytosol] + dAMP [cytosol]. (No2), encoded by ACADVL.
- 3.5476e-07 prot_Q9Y3D8 [extracellular] + pmet_HMR_4480 [cytosol] => ATP [cytosol] + dAMP [cytosol]. (No3), encoded by AK6.
- pmet_HMR_4480 [cytosol] + 12.8601 prot_O15254 [extracellular] => ATP [cytosol] + dAMP [cytosol]. (No4), encoded by ACOX3.
- 3.5476e-07 prot_P00568 [extracellular] + pmet_HMR_4480 [cytosol] => ATP [cytosol] + dAMP [cytosol]. (No5), encoded by AK1.
- 1.4468e-05 prot_P11310 [extracellular] + pmet_HMR_4480 [cytosol] => ATP [cytosol] + dAMP [cytosol]. (No6), encoded by ACADM.
- 2.3742e-06 prot_Q9UIJ7 [extracellular] + pmet_HMR_4480 [cytosol] => ATP [cytosol] + dAMP [cytosol]. (No7), encoded by AK3.
- 2.8637e-08 prot_Q9UKU7 [extracellular] + pmet_HMR_4480 [cytosol] => ATP [cytosol] + dAMP [cytosol]. (No8), encoded by ACAD8.
- 5.5556e-07 prot_Q5TCS8 [extracellular] + pmet_HMR_4480 [cytosol] => ATP [cytosol] + dAMP [cytosol]. (No9), encoded by AK9.
- 1.9841e-07 prot_P27144 [extracellular] + pmet_HMR_4480 [cytosol] => ATP [cytosol] + dAMP [cytosol]. (No10), encoded by AK4.
- 2.8637e-08 prot_Q9H845 [extracellular] + pmet_HMR_4480 [cytosol] => ATP [cytosol] + dAMP [cytosol]. (No11), encoded by ACAD9.
- 2.7503e-06 prot_P19367 [extracellular] + pmet_HMR_4489 [cytosol] => dADP [cytosol] + fructose-6-phosphate [cytosol] + H+ [cytosol]. (No2), encoded by HK1.
- 2.7503e-06 prot_P52789 [extracellular] + pmet_HMR_4489 [cytosol] => dADP [cytosol] + fructose-6-phosphate [cytosol] + H+ [cytosol]. (No3), encoded by HK2.
- 2.7503e-06 prot_P19367 [extracellular] + pmet_HMR_4487 [cytosol] => dADP [cytosol] + glucose-6-phosphate [cytosol] + H+ [cytosol]. (No2), encoded by HK1.
- 2.7503e-06 prot_P52789 [extracellular] + pmet_HMR_4487 [cytosol] => dADP [cytosol] + glucose-6-phosphate [cytosol] + H+ [cytosol]. (No3), encoded by HK2.
- pmet_HMR_4611 [cytosol] + 0.00095785 prot_P10599 [extracellular] + 0.00095785 prot_P23921 [extracellular] + 0.00095785 prot_P31350 [extracellular] + 0.00095785 prot_Q7LG56 [extracellular] => dATP [cytosol] + H2O [cytosol] + oxidized thioredoxin [cytosol]. (No2), encoded by TXN and RRM2B and RRM1 and RRM2.
- ADP + thioredoxin => pmet_HMR_4612 in the cytosol. (arm), encoded by (TXN2 or TXN) and RRM2B and RRM1 and RRM2.
- 0.00095785 prot_Q99757 [extracellular] + pmet_HMR_4612 [cytosol] => dADP [cytosol] + H2O [cytosol] + oxidized thioredoxin [cytosol]. (No1), encoded by TXN2.
- 0.00095785 prot_P10599 [extracellular] + 0.00095785 prot_P23921 [extracellular] + 0.00095785 prot_P31350 [extracellular] + 0.00095785 prot_Q7LG56 [extracellular] + pmet_HMR_4612 [cytosol] => dADP [cytosol] + H2O [cytosol] + oxidized thioredoxin [cytosol]. (No2), encoded by TXN and RRM2B and RRM1 and RRM2.
- GTP + thioredoxin => pmet_HMR_4614 in the cytosol. (arm), encoded by (TXN2 or TXN) and RRM2B and RRM1 and RRM2.
- 0.00095785 prot_Q99757 [extracellular] + pmet_HMR_4614 [cytosol] => dGTP [cytosol] + H2O [cytosol] + oxidized thioredoxin [cytosol]. (No1), encoded by TXN2.
- 0.00095785 prot_P10599 [extracellular] + 0.00095785 prot_P23921 [extracellular] + 0.00095785 prot_P31350 [extracellular] + 0.00095785 prot_Q7LG56 [extracellular] + pmet_HMR_4614 [cytosol] => dGTP [cytosol] + H2O [cytosol] + oxidized thioredoxin [cytosol]. (No2), encoded by TXN and RRM2B and RRM1 and RRM2.
- GDP + thioredoxin => pmet_HMR_4615 in the cytosol. (arm), encoded by (TXN2 or TXN) and RRM2B and RRM1 and RRM2.
- 0.00095785 prot_Q99757 [extracellular] + pmet_HMR_4615 [cytosol] => dGDP [cytosol] + H2O [cytosol] + oxidized thioredoxin [cytosol]. (No1), encoded by TXN2.
- 0.00095785 prot_P10599 [extracellular] + 0.00095785 prot_P23921 [extracellular] + 0.00095785 prot_P31350 [extracellular] + 0.00095785 prot_Q7LG56 [extracellular] + pmet_HMR_4615 [cytosol] => dGDP [cytosol] + H2O [cytosol] + oxidized thioredoxin [cytosol]. (No2), encoded by TXN and RRM2B and RRM1 and RRM2.
- CTP + thioredoxin => pmet_HMR_4617 in the cytosol. (arm), encoded by (TXN2 or TXN) and RRM2B and RRM1 and RRM2.
- 0.00095785 prot_Q99757 [extracellular] + pmet_HMR_4617 [cytosol] => dCTP [cytosol] + H2O [cytosol] + oxidized thioredoxin [cytosol]. (No1), encoded by TXN2.
- 0.00095785 prot_P10599 [extracellular] + 0.00095785 prot_P23921 [extracellular] + 0.00095785 prot_P31350 [extracellular] + 0.00095785 prot_Q7LG56 [extracellular] + pmet_HMR_4617 [cytosol] => dCTP [cytosol] + H2O [cytosol] + oxidized thioredoxin [cytosol]. (No2), encoded by TXN and RRM2B and RRM1 and RRM2.
- thioredoxin + UTP => pmet_HMR_4618 in the cytosol. (arm), encoded by (TXN2 or TXN) and RRM2B and RRM1 and RRM2.
- 0.00095785 prot_Q99757 [extracellular] + pmet_HMR_4618 [cytosol] => dUTP [cytosol] + H2O [cytosol] + oxidized thioredoxin [cytosol]. (No1), encoded by TXN2.
- 0.00095785 prot_P10599 [extracellular] + 0.00095785 prot_P23921 [extracellular] + 0.00095785 prot_P31350 [extracellular] + 0.00095785 prot_Q7LG56 [extracellular] + pmet_HMR_4618 [cytosol] => dUTP [cytosol] + H2O [cytosol] + oxidized thioredoxin [cytosol]. (No2), encoded by TXN and RRM2B and RRM1 and RRM2.
- CDP + thioredoxin => pmet_HMR_4619 in the cytosol. (arm), encoded by (TXN2 or TXN) and RRM2B and RRM1 and RRM2.
- 0.00095785 prot_Q99757 [extracellular] + pmet_HMR_4619 [cytosol] => dCDP [cytosol] + H2O [cytosol] + oxidized thioredoxin [cytosol]. (No1), encoded by TXN2.
- 0.00095785 prot_P10599 [extracellular] + 0.00095785 prot_P23921 [extracellular] + 0.00095785 prot_P31350 [extracellular] + 0.00095785 prot_Q7LG56 [extracellular] + pmet_HMR_4619 [cytosol] => dCDP [cytosol] + H2O [cytosol] + oxidized thioredoxin [cytosol]. (No2), encoded by TXN and RRM2B and RRM1 and RRM2.
- thioredoxin + UDP => pmet_HMR_4621 in the cytosol. (arm), encoded by (TXN2 or TXN) and RRM2B and RRM1 and RRM2.
- 0.00095785 prot_Q99757 [extracellular] + pmet_HMR_4621 [cytosol] => dUDP [cytosol] + H2O [cytosol] + oxidized thioredoxin [cytosol]. (No1), encoded by TXN2.
- 0.00095785 prot_P10599 [extracellular] + 0.00095785 prot_P23921 [extracellular] + 0.00095785 prot_P31350 [extracellular] + 0.00095785 prot_Q7LG56 [extracellular] + pmet_HMR_4621 [cytosol] => dUDP [cytosol] + H2O [cytosol] + oxidized thioredoxin [cytosol]. (No2), encoded by TXN and RRM2B and RRM1 and RRM2.
- ATP [cytosol] + glutamine [cytosol] + H2O [cytosol] + N-formyl-GAR [cytosol] + 0.0055556 prot_O15067 [extracellular] => 5-phosphoribosylformylglycinamidine [cytosol] + ADP [cytosol] + glutamate [cytosol] + H+ [cytosol] + Pi [cytosol]. (No1), encoded by PFAS.
- 5-phosphoribosylformylglycinamidine [cytosol] + ATP [cytosol] + 3.7037e-05 prot_P22102 [extracellular] => ADP [cytosol] + AIR [cytosol] + 2 H+ [cytosol] + Pi [cytosol]. (No1), encoded by GART.
- AIR [cytosol] + CO2 [cytosol] + 3.6075e-06 prot_P22234 [extracellular] => 5-phosphoribosyl-4-carboxy-5-aminoimidazole [cytosol] + H+ [cytosol]. (reversible) (No1), encoded by PAICS.
- 5-phosphoribosyl-4-carboxy-5-aminoimidazole [cytosol] + H+ [cytosol] + 6.9444e-06 prot_P22234 [extracellular] => AIR [cytosol] + CO2 [cytosol]. (No1), encoded by PAICS.
- 5-phosphoribosyl-4-carboxy-5-aminoimidazole [cytosol] + aspartate [cytosol] + ATP [cytosol] + 6.9444e-06 prot_P22234 [extracellular] => ADP [cytosol] + H+ [cytosol] + Pi [cytosol] + SAICAR [cytosol]. (No1), encoded by PAICS.
- GTP + uridine => pmet_HMR_5301 in the cytosol. (arm), encoded by UCK1 or UCK2 or UCKL1.
- pmet_HMR_5301 [cytosol] + 8.6806e-05 prot_Q9HA47 [extracellular] => GDP [cytosol] + H+ [cytosol] + UMP [cytosol]. (No1), encoded by UCK1.
- pmet_HMR_5301 [cytosol] + 8.6806e-05 prot_Q9BZX2 [extracellular] => GDP [cytosol] + H+ [cytosol] + UMP [cytosol]. (No2), encoded by UCK2.
- pmet_HMR_5301 [cytosol] + 8.6806e-05 prot_Q9NWZ5 [extracellular] => GDP [cytosol] + H+ [cytosol] + UMP [cytosol]. (No3), encoded by UCKL1.
- ADP-ribose + H2O => pmet_HMR_7144 in the cytosol. (arm), encoded by NUDT5 or ADPRM or NUDT9.
- pmet_HMR_7144 [cytosol] + 7.9365e-06 prot_Q9UKK9 [extracellular] => AMP [cytosol] + 2 H+ [cytosol] + ribose-5-phosphate [cytosol]. (No1), encoded by NUDT5.
- pmet_HMR_7144 [cytosol] + 7.9365e-06 prot_Q3LIE5 [extracellular] => AMP [cytosol] + 2 H+ [cytosol] + ribose-5-phosphate [cytosol]. (No2), encoded by ADPRM.
- pmet_HMR_7144 [cytosol] + 7.9365e-06 prot_Q9BW91 [extracellular] => AMP [cytosol] + 2 H+ [cytosol] + ribose-5-phosphate [cytosol]. (No3), encoded by NUDT9.
- ADP + GTP => pmet_HMR_4016 in the cytosol. (arm), encoded by NME1-NME2 or NME3 or NME4 or NME7 or NME6 or NME1 or NME2.
- pmet_HMR_4016 [cytosol] + 5.623e-06 prot_Q13232 [extracellular] => ATP [cytosol] + GDP [cytosol]. (No1), encoded by NME3.
- pmet_HMR_4016 [cytosol] + 5.623e-06 prot_O00746 [extracellular] => ATP [cytosol] + GDP [cytosol]. (No2), encoded by NME4.
- pmet_HMR_4016 [cytosol] + 5.623e-06 prot_Q9Y5B8 [extracellular] => ATP [cytosol] + GDP [cytosol]. (No3), encoded by NME7.
- pmet_HMR_4016 [cytosol] + 5.623e-06 prot_O75414 [extracellular] => ATP [cytosol] + GDP [cytosol]. (No4), encoded by NME6.
- pmet_HMR_4016 [cytosol] + 5.623e-06 prot_P15531 [extracellular] => ATP [cytosol] + GDP [cytosol]. (No5), encoded by NME1.
- pmet_HMR_4016 [cytosol] + 5.623e-06 prot_P22392 [extracellular] => ATP [cytosol] + GDP [cytosol]. (No6), encoded by NME2.
- ADP + GTP => pmet_HMR_4018 in the mitochondria. (arm), encoded by NME1-NME2 or NME3 or NME4 or NME7 or NME6 or NME1 or NME2.
- 5.623e-06 prot_Q13232 [extracellular] + pmet_HMR_4018 [mitochondria] => ATP [mitochondria] + GDP [mitochondria]. (No1), encoded by NME3.
- 5.623e-06 prot_O00746 [extracellular] + pmet_HMR_4018 [mitochondria] => ATP [mitochondria] + GDP [mitochondria]. (No2), encoded by NME4.
- 5.623e-06 prot_Q9Y5B8 [extracellular] + pmet_HMR_4018 [mitochondria] => ATP [mitochondria] + GDP [mitochondria]. (No3), encoded by NME7.
- 5.623e-06 prot_O75414 [extracellular] + pmet_HMR_4018 [mitochondria] => ATP [mitochondria] + GDP [mitochondria]. (No4), encoded by NME6.
- 5.623e-06 prot_P15531 [extracellular] + pmet_HMR_4018 [mitochondria] => ATP [mitochondria] + GDP [mitochondria]. (No5), encoded by NME1.
- 5.623e-06 prot_P22392 [extracellular] + pmet_HMR_4018 [mitochondria] => ATP [mitochondria] + GDP [mitochondria]. (No6), encoded by NME2.
- ADP + dATP => pmet_HMR_4420 in the mitochondria. (arm), encoded by NME1-NME2 or NME3 or NME4 or NME7 or NME6 or NME1 or NME2.
- 1.9841e-07 prot_Q13232 [extracellular] + pmet_HMR_4420 [mitochondria] => ATP [mitochondria] + dADP [mitochondria]. (No1), encoded by NME3.
- 1.9841e-07 prot_O00746 [extracellular] + pmet_HMR_4420 [mitochondria] => ATP [mitochondria] + dADP [mitochondria]. (No2), encoded by NME4.
- 1.9841e-07 prot_Q9Y5B8 [extracellular] + pmet_HMR_4420 [mitochondria] => ATP [mitochondria] + dADP [mitochondria]. (No3), encoded by NME7.
- 1.9841e-07 prot_O75414 [extracellular] + pmet_HMR_4420 [mitochondria] => ATP [mitochondria] + dADP [mitochondria]. (No4), encoded by NME6.
- 1.9841e-07 prot_P15531 [extracellular] + pmet_HMR_4420 [mitochondria] => ATP [mitochondria] + dADP [mitochondria]. (No5), encoded by NME1.
- 1.9841e-07 prot_P22392 [extracellular] + pmet_HMR_4420 [mitochondria] => ATP [mitochondria] + dADP [mitochondria]. (No6), encoded by NME2.
- ADP + dGTP => pmet_HMR_4572 in the mitochondria. (arm), encoded by NME1-NME2 or NME3 or NME4 or NME7 or NME6 or NME1 or NME2.
- 1.9841e-07 prot_Q13232 [extracellular] + pmet_HMR_4572 [mitochondria] => ATP [mitochondria] + dGDP [mitochondria]. (No1), encoded by NME3.
- 1.9841e-07 prot_O00746 [extracellular] + pmet_HMR_4572 [mitochondria] => ATP [mitochondria] + dGDP [mitochondria]. (No2), encoded by NME4.
- 1.9841e-07 prot_Q9Y5B8 [extracellular] + pmet_HMR_4572 [mitochondria] => ATP [mitochondria] + dGDP [mitochondria]. (No3), encoded by NME7.
- 1.9841e-07 prot_O75414 [extracellular] + pmet_HMR_4572 [mitochondria] => ATP [mitochondria] + dGDP [mitochondria]. (No4), encoded by NME6.
- 1.9841e-07 prot_P15531 [extracellular] + pmet_HMR_4572 [mitochondria] => ATP [mitochondria] + dGDP [mitochondria]. (No5), encoded by NME1.
- 1.9841e-07 prot_P22392 [extracellular] + pmet_HMR_4572 [mitochondria] => ATP [mitochondria] + dGDP [mitochondria]. (No6), encoded by NME2.
- AMP + ATP => pmet_HMR_4002_REV in the cytosol. (reversible) (arm), encoded by AK2 or AK6 or AK1 or AK3 or AK9 or AK4 or TAF9.
- 3.1584e-07 prot_P54819 [extracellular] + pmet_HMR_4002_REV [cytosol] => 2 ADP [cytosol]. (reversible) (No1), encoded by AK2.
- 3.1584e-07 prot_Q9Y3D8 [extracellular] + pmet_HMR_4002_REV [cytosol] => 2 ADP [cytosol]. (reversible) (No2), encoded by AK6.
- 3.1584e-07 prot_P00568 [extracellular] + pmet_HMR_4002_REV [cytosol] => 2 ADP [cytosol]. (reversible) (No3), encoded by AK1.
- 2.3742e-06 prot_Q9UIJ7 [extracellular] + pmet_HMR_4002_REV [cytosol] => 2 ADP [cytosol]. (reversible) (No4), encoded by AK3.
- 1.0522e-06 prot_Q5TCS8 [extracellular] + pmet_HMR_4002_REV [cytosol] => 2 ADP [cytosol]. (reversible) (No5), encoded by AK9.
- 1.0522e-06 prot_P27144 [extracellular] + pmet_HMR_4002_REV [cytosol] => 2 ADP [cytosol]. (reversible) (No6), encoded by AK4.
- AMP + ATP => pmet_HMR_4004_REV in the mitochondria. (reversible) (arm), encoded by AK2 or AK6 or AK1 or AK3 or AK9 or AK4 or TAF9.
- 3.1584e-07 prot_P54819 [extracellular] + pmet_HMR_4004_REV [mitochondria] => 2 ADP [mitochondria]. (reversible) (No1), encoded by AK2.
- 3.1584e-07 prot_Q9Y3D8 [extracellular] + pmet_HMR_4004_REV [mitochondria] => 2 ADP [mitochondria]. (reversible) (No2), encoded by AK6.
- 3.1584e-07 prot_P00568 [extracellular] + pmet_HMR_4004_REV [mitochondria] => 2 ADP [mitochondria]. (reversible) (No3), encoded by AK1.
- 2.3742e-06 prot_Q9UIJ7 [extracellular] + pmet_HMR_4004_REV [mitochondria] => 2 ADP [mitochondria]. (reversible) (No4), encoded by AK3.
- 1.0522e-06 prot_Q5TCS8 [extracellular] + pmet_HMR_4004_REV [mitochondria] => 2 ADP [mitochondria]. (reversible) (No5), encoded by AK9.
- 1.0522e-06 prot_P27144 [extracellular] + pmet_HMR_4004_REV [mitochondria] => 2 ADP [mitochondria]. (reversible) (No6), encoded by AK4.
- ATP + GDP => pmet_HMR_4016_REV in the cytosol. (reversible) (arm), encoded by NME1-NME2 or NME3 or NME4 or NME7 or NME6 or NME1 or NME2.
- 1.0522e-06 prot_Q13232 [extracellular] + pmet_HMR_4016_REV [cytosol] => ADP [cytosol] + GTP [cytosol]. (reversible) (No1), encoded by NME3.
- 1.0522e-06 prot_O00746 [extracellular] + pmet_HMR_4016_REV [cytosol] => ADP [cytosol] + GTP [cytosol]. (reversible) (No2), encoded by NME4.
- 1.0522e-06 prot_Q9Y5B8 [extracellular] + pmet_HMR_4016_REV [cytosol] => ADP [cytosol] + GTP [cytosol]. (reversible) (No3), encoded by NME7.
- 1.0522e-06 prot_O75414 [extracellular] + pmet_HMR_4016_REV [cytosol] => ADP [cytosol] + GTP [cytosol]. (reversible) (No4), encoded by NME6.
- 1.0522e-06 prot_P15531 [extracellular] + pmet_HMR_4016_REV [cytosol] => ADP [cytosol] + GTP [cytosol]. (reversible) (No5), encoded by NME1.
- 1.0522e-06 prot_P22392 [extracellular] + pmet_HMR_4016_REV [cytosol] => ADP [cytosol] + GTP [cytosol]. (reversible) (No6), encoded by NME2.
- ATP + GDP => pmet_HMR_4018_REV in the mitochondria. (reversible) (arm), encoded by NME1-NME2 or NME3 or NME4 or NME7 or NME6 or NME1 or NME2.
- 1.0522e-06 prot_Q13232 [extracellular] + pmet_HMR_4018_REV [mitochondria] => ADP [mitochondria] + GTP [mitochondria]. (reversible) (No1), encoded by NME3.
- 1.0522e-06 prot_O00746 [extracellular] + pmet_HMR_4018_REV [mitochondria] => ADP [mitochondria] + GTP [mitochondria]. (reversible) (No2), encoded by NME4.
- 1.0522e-06 prot_Q9Y5B8 [extracellular] + pmet_HMR_4018_REV [mitochondria] => ADP [mitochondria] + GTP [mitochondria]. (reversible) (No3), encoded by NME7.
- 1.0522e-06 prot_O75414 [extracellular] + pmet_HMR_4018_REV [mitochondria] => ADP [mitochondria] + GTP [mitochondria]. (reversible) (No4), encoded by NME6.
- 1.0522e-06 prot_P15531 [extracellular] + pmet_HMR_4018_REV [mitochondria] => ADP [mitochondria] + GTP [mitochondria]. (reversible) (No5), encoded by NME1.
- 1.0522e-06 prot_P22392 [extracellular] + pmet_HMR_4018_REV [mitochondria] => ADP [mitochondria] + GTP [mitochondria]. (reversible) (No6), encoded by NME2.
- glucose + ITP => pmet_HMR_4486 in the cytosol. (arm), encoded by HKDC1 or HK1 or HK2.
- 2.7503e-06 prot_Q2TB90 [extracellular] + pmet_HMR_4486 [cytosol] => glucose-6-phosphate [cytosol] + H+ [cytosol] + IDP [cytosol]. (No1), encoded by HKDC1.
- ATP + IDP => pmet_HMR_4291_REV in the cytosol. (reversible) (arm), encoded by NME1-NME2 or NME3 or NME4 or NME7 or NME6 or NME1 or NME2.
- 1.0522e-06 prot_Q13232 [extracellular] + pmet_HMR_4291_REV [cytosol] => ADP [cytosol] + ITP [cytosol]. (reversible) (No1), encoded by NME3.
- fructose + ITP => pmet_HMR_4488 in the cytosol. (arm), encoded by HKDC1 or HK1 or HK2.
- 2.7503e-06 prot_Q2TB90 [extracellular] + pmet_HMR_4488 [cytosol] => fructose-6-phosphate [cytosol] + H+ [cytosol] + IDP [cytosol]. (No1), encoded by HKDC1.
- 2.7503e-06 prot_P19367 [extracellular] + pmet_HMR_4488 [cytosol] => fructose-6-phosphate [cytosol] + H+ [cytosol] + IDP [cytosol]. (No2), encoded by HK1.
- 2.7503e-06 prot_P52789 [extracellular] + pmet_HMR_4488 [cytosol] => fructose-6-phosphate [cytosol] + H+ [cytosol] + IDP [cytosol]. (No3), encoded by HK2.
- ITP + mannose => pmet_HMR_4492 in the cytosol. (arm), encoded by HKDC1 or HK1 or HK2.
- 2.7503e-06 prot_Q2TB90 [extracellular] + pmet_HMR_4492 [cytosol] => H+ [cytosol] + IDP [cytosol] + mannose-6-phosphate [cytosol]. (No1), encoded by HKDC1.
- 2.7503e-06 prot_P19367 [extracellular] + pmet_HMR_4492 [cytosol] => H+ [cytosol] + IDP [cytosol] + mannose-6-phosphate [cytosol]. (No2), encoded by HK1.
- 2.7503e-06 prot_P52789 [extracellular] + pmet_HMR_4492 [cytosol] => H+ [cytosol] + IDP [cytosol] + mannose-6-phosphate [cytosol]. (No3), encoded by HK2.
- glucosamine + ITP => pmet_HMR_4495 in the cytosol. (arm), encoded by HKDC1 or HK1 or HK2.
- 2.7503e-06 prot_Q2TB90 [extracellular] + pmet_HMR_4495 [cytosol] => glucosamine-6-phosphate [cytosol] + H+ [cytosol] + IDP [cytosol]. (No1), encoded by HKDC1.
- 2.7503e-06 prot_P19367 [extracellular] + pmet_HMR_4495 [cytosol] => glucosamine-6-phosphate [cytosol] + H+ [cytosol] + IDP [cytosol]. (No2), encoded by HK1.
- 2.7503e-06 prot_P52789 [extracellular] + pmet_HMR_4495 [cytosol] => glucosamine-6-phosphate [cytosol] + H+ [cytosol] + IDP [cytosol]. (No3), encoded by HK2.
- ADP + ITP => pmet_HMR_4291 in the cytosol. (arm), encoded by NME1-NME2 or NME3 or NME4 or NME7 or NME6 or NME1 or NME2.
- 1.9841e-07 prot_Q13232 [extracellular] + pmet_HMR_4291 [cytosol] => ATP [cytosol] + IDP [cytosol]. (No1), encoded by NME3.
- 1.9841e-07 prot_O00746 [extracellular] + pmet_HMR_4291 [cytosol] => ATP [cytosol] + IDP [cytosol]. (No2), encoded by NME4.
- 1.9841e-07 prot_Q9Y5B8 [extracellular] + pmet_HMR_4291 [cytosol] => ATP [cytosol] + IDP [cytosol]. (No3), encoded by NME7.
- 1.9841e-07 prot_O75414 [extracellular] + pmet_HMR_4291 [cytosol] => ATP [cytosol] + IDP [cytosol]. (No4), encoded by NME6.
- 1.9841e-07 prot_P15531 [extracellular] + pmet_HMR_4291 [cytosol] => ATP [cytosol] + IDP [cytosol]. (No5), encoded by NME1.
- 1.9841e-07 prot_P22392 [extracellular] + pmet_HMR_4291 [cytosol] => ATP [cytosol] + IDP [cytosol]. (No6), encoded by NME2.
- 1.0522e-06 prot_O00746 [extracellular] + pmet_HMR_4291_REV [cytosol] => ADP [cytosol] + ITP [cytosol]. (reversible) (No2), encoded by NME4.
- 1.0522e-06 prot_Q9Y5B8 [extracellular] + pmet_HMR_4291_REV [cytosol] => ADP [cytosol] + ITP [cytosol]. (reversible) (No3), encoded by NME7.
- 1.0522e-06 prot_O75414 [extracellular] + pmet_HMR_4291_REV [cytosol] => ADP [cytosol] + ITP [cytosol]. (reversible) (No4), encoded by NME6.
- 1.0522e-06 prot_P15531 [extracellular] + pmet_HMR_4291_REV [cytosol] => ADP [cytosol] + ITP [cytosol]. (reversible) (No5), encoded by NME1.
- 1.0522e-06 prot_P22392 [extracellular] + pmet_HMR_4291_REV [cytosol] => ADP [cytosol] + ITP [cytosol]. (reversible) (No6), encoded by NME2.
- 2.7503e-06 prot_P19367 [extracellular] + pmet_HMR_4486 [cytosol] => glucose-6-phosphate [cytosol] + H+ [cytosol] + IDP [cytosol]. (No2), encoded by HK1.
- 2.7503e-06 prot_P52789 [extracellular] + pmet_HMR_4486 [cytosol] => glucose-6-phosphate [cytosol] + H+ [cytosol] + IDP [cytosol]. (No3), encoded by HK2.
- H2O2 [cytosol] + urate [cytosol] + 2.9026e-07 prot_P30041 [extracellular] => alloxan [cytosol] + 2 H+ [cytosol] + urea [cytosol]. (No1), encoded by PRDX6.
- alloxan [cytosol] + 2 H+ [cytosol] + urea [cytosol] + 1.3275e-08 prot_P30041 [extracellular] => H2O2 [cytosol] + urate [cytosol]. (reversible) (No1), encoded by PRDX6.
- H2O2 + urate + 2.9026e-07 prot_P30041 => alloxan + 2 H+ + urea in the extracellular. (No1), encoded by PRDX6.
- alloxan + 2 H+ + urea + 1.3275e-08 prot_P30041 => H2O2 + urate in the extracellular. (reversible) (No1), encoded by PRDX6.